LNT-DEGRADATION in an organism or community that the file does not name
Subsystem of P_copri_DSM18205 (cumbof/muODE), a genome-scale metabolic model of an organism or community that the file does not name. It holds 13 reactions and 8 genes.

reaction | equation | compartment | EC | gene rule | PMID
rxn05598_c0: ATP phosphohydrolase (disaccharide-importing) | H2O [cytosol] + ATP [cytosol] + LACT [extracellular space] → Phosphate [cytosol] + H+ [cytosol] + ADP [cytosol] + LACT [cytosol] | several | 3.6.3.18 | NZ_GG662007_1_919 or NZ_GG662007_1_920 or NZ_GG662014_1_234 or NZ_GG662014_1_618 | -
rxn00816_c0: Lactose galactohydrolase | H2O + LACT → D-Glucose + Galactose | cytosol | 3.2.1.108 | NZ_GG662006_1_36 or NZ_GG662010_1_217 or NZ_GG662012_1_101 | -
rxn15230_c0: Lactose galactohydrolase | H2O + LACT → Galactose + ALPHA-D-GLUCOSE | cytosol | 3.2.1.108 | NZ_GG662006_1_36 or NZ_GG662010_1_217 or NZ_GG662012_1_101 | -
rxn15582_c0: Lactose galactohydrolase | H2O + LACT → beta D-Galactose + ALPHA-D-GLUCOSE | cytosol | 3.2.1.108 | NZ_GG662006_1_36 or NZ_GG662010_1_217 or NZ_GG662012_1_101 | -
rxn15588_c0: Lactase | H2O + LACT → beta-D-Glucose + beta D-Galactose | cytosol | 3.2.1.108 | NZ_GG662006_1_36 or NZ_GG662010_1_217 or NZ_GG662012_1_101 | -
rxn05608_c0: ATP phosphohydrolase (disaccharide-importing) | H2O [cytosol] + ATP [cytosol] + Amylotriose [extracellular space] → Phosphate [cytosol] + H+ [cytosol] + ADP [cytosol] + Amylotriose [cytosol] | several | 7.5.2.1 | NZ_GG662006_1_81 or NZ_GG662014_1_234 or NZ_GG662014_1_618 | -
rxn10833_c0: ATP phosphohydrolase (disaccharide-importing) | H2O [cytosol] + ATP [cytosol] + Maltoheptaose [extracellular space] → Phosphate [cytosol] + H+ [cytosol] + ADP [cytosol] + Maltoheptaose [cytosol] | several | 7.5.2.2 | NZ_GG662014_1_234 or NZ_GG662014_1_618 | -
rxn10839_c0: ATP phosphohydrolase (disaccharide-importing) | H2O [cytosol] + ATP [cytosol] + TRHL [extracellular space] → Phosphate [cytosol] + H+ [cytosol] + ADP [cytosol] + TRHL [cytosol] | several | 3.6.3.18 | NZ_GG662014_1_234 or NZ_GG662014_1_618 | -
rxn18552_c0: ATP phosphohydrolase (disaccharide-importing) | H2O [cytosol] + ATP [cytosol] + Stachyose [extracellular space] → Phosphate [cytosol] + H+ [cytosol] + ADP [cytosol] + Stachyose [cytosol] | several | 3.6.3.18 | NZ_GG662014_1_234 or NZ_GG662014_1_618 | -
rxn90005_c0: ATP phosphohydrolase (lbeta-lactose importing) | H2O [cytosol] + ATP [cytosol] + beta-Lactose [extracellular space] → Phosphate [cytosol] + H+ [cytosol] + ADP [cytosol] + beta-Lactose [cytosol] | several | 7.5.2.2 | NZ_GG662014_1_234 or NZ_GG662014_1_618 | -
rxn15136_c0: Lactose galactohydrolase | H2O + beta-Lactose → beta-D-Glucose + beta D-Galactose | cytosol | 3.2.1.108 | NZ_GG662006_1_36 or NZ_GG662010_1_217 or NZ_GG662012_1_101 | -
rxn35560_c0: Lactose galactohydrolase | H2O + beta-Lactose → D-Glucose + Galactose | cytosol | 3.2.1.108 | NZ_GG662006_1_36 or NZ_GG662010_1_217 or NZ_GG662012_1_101 | -
rxn90009_c0: Lacto-N-biose ABC transporter | H2O [cytosol] + ATP [cytosol] + Lacto-N-biose [extracellular space] → Phosphate [cytosol] + H+ [cytosol] + ADP [cytosol] + Lacto-N-biose [cytosol] | several | 7.5.2.2 | NZ_GG662014_1_234 or NZ_GG662014_1_618 | -

Genes: NZ_GG662006_1_36, NZ_GG662010_1_217, NZ_GG662012_1_101, NZ_GG662007_1_919, NZ_GG662007_1_920, NZ_GG662014_1_234, NZ_GG662014_1_618, NZ_GG662006_1_81